Fatty acid biosynthesis in Methanosarcina mazei (strain ATCC BAA-159 / DSM 3647 / Goe1 / Go1 / JCM 11833 / OCM 88)
Subsystem of Path2Models BMID000000140453, a genome-scale metabolic model of Methanosarcina mazei (strain ATCC BAA-159 / DSM 3647 / Goe1 / Go1 / JCM 11833 / OCM 88). It holds 10 reactions and 2 genes.
The model assigns no subsystems; reactions are grouped by the KEGG pathway of their KEGG reaction, so a group may be only a fragment of its pathway. Arrows are two-way because the pipeline did not curate directions.

1. R07763 (MNXR192_i), EC 1.1.1.100
   H(+) + 3-Oxostearoyl-[acp] + NADPH <-> 3-Hydroxyoctadecanoyl-[acp] + NADP(+)  (intracellular)
   Genes: MM_RS16770 [MM_3225]

2. (3R)-3-Hydroxypalmitoyl-[acyl-carrier-protein]:NADP+ oxidoreductase (MNXR190_i), EC 1.1.1.100, 2.3.1.85, 2.3.1.86
   H(+) + 3-oxopalmitoyl-[acyl-carrier protein] + NADPH <-> (3R)-3-Hydroxypalmitoyl-[acyl-carrier protein] + NADP(+)  (intracellular)
   Genes: MM_RS16770 [MM_3225]

3. (3R)-3-Hydroxytetradecanoyl-[acyl-carrier-protein]:NADP+ oxidoreductase (MNXR188_i), EC 1.1.1.100, 2.3.1.85, 2.3.1.86
   H(+) + 3-Oxotetradecanoyl-[acp] + NADPH <-> (3R)-3-Hydroxytetradecanoyl-[acyl-carrier protein] + NADP(+)  (intracellular)
   Genes: MM_RS16770 [MM_3225]

4. (3R)-3-Hydroxydodecanoyl-[acyl-carrier-protein]:NADP+ oxidoreductase (MNXR186_i), EC 1.1.1.100, 2.3.1.85, 2.3.1.86
   H(+) + 3-Oxododecanoyl-[acp] + NADPH <-> (R)-3-Hydroxydodecanoyl-[acp] + NADP(+)  (intracellular)
   Genes: MM_RS16770 [MM_3225]

5. (3R)-3-Hydroxydecanoyl-[acyl-carrier-protein]:NADP+ oxidoreductase (MNXR185_i), EC 1.1.1.100, 2.3.1.85, 2.3.1.86
   H(+) + 3-Oxodecanoyl-[acp] + NADPH <-> (3R)-3-Hydroxydecanoyl-[acyl-carrier protein] + NADP(+)  (intracellular)
   Genes: MM_RS16770 [MM_3225]

6. (3R)-3-Hydroxyoctanoyl-[acyl-carrier-protein]:NADP+ oxidoreductase (MNXR196_i), EC 1.1.1.100, 2.3.1.85, 2.3.1.86
   H(+) + 3-Oxooctanoyl-[acp] + NADPH <-> (3R)-3-Hydroxyoctanoyl-[acyl-carrier protein] + NADP(+)  (intracellular)
   Genes: MM_RS16770 [MM_3225]

7. (3R)-3-Hydroxyhexanoyl-[acyl-carrier-protein]:NADP+ oxidoreductase (MNXR195_i), EC 1.1.1.100, 2.3.1.85, 2.3.1.86
   H(+) + 3-Oxohexanoyl-[acp] + NADPH <-> (R)-3-Hydroxyhexanoyl-[acp] + NADP(+)  (intracellular)
   Genes: MM_RS16770 [MM_3225]

8. (3R)-3-Hydroxybutanoyl-[acyl-carrier protein]:NADP+ oxidoreductase (MNXR15709_i), EC 1.1.1.100, 2.3.1.85, 2.3.1.86
   H(+) + acetoacetyl-[acyl-carrier protein] + NADPH <-> NADP(+) + (3R)-3-Hydroxybutanoyl-[acyl-carrier protein]  (intracellular)
   Genes: MM_RS16770 [MM_3225]

9. Palmitate:CoA ligase (AMP-forming) (MNXR2003_i), EC 6.2.1.12, 6.2.1.3
   diphosphate(3-) + AMP + palmitoyl-CoA <-> palmitate + CoA + ATP  (intracellular)

10. acetyl-CoA:[acyl-carrier-protein] S-acetyltransferase (MNXR35617_i), EC 2.3.1.179, 2.3.1.180, 2.3.1.38, 2.3.1.41, 2.3.1.85, 2.3.1.86
   CoA + acetyl-[acyl-carrier protein] <-> acetyl-CoA(4-) + holo-[acyl-carrier protein]  (intracellular)
   Genes: MetaCyc_GCK2_2450_MONOMER